Biosynthesis of nucleotide sugars - Rhodocaloribacter litoris
KEGG pathway rlo01250
Organism: Rhodocaloribacter litoris (Prokaryotes > Bacteria > Rhodothermota > Rhodocaloribacter)
The steps and any description are KEGG's general ones. This genome's genes are matched to them by orthology.
Only part of this genome's gene assignments is listed here.
Class: Pathway map

## dTDP-L-Rha biosynthesis, Glc-1P => dTDP-L-Rha (module M00793, complete in this genome)
1. D-Glucose 1-phosphate => dTDP-glucose. dTTP + D-Glucose 1-phosphate <=> Diphosphate + dTDP-glucose (R02328, EC 2.7.7.24). Catalysed by glucose-1-phosphate thymidylyltransferase: rfbA (GQ464_004470), GQ464_006445.
2. dTDP-glucose => dTDP-4-oxo-6-deoxy-D-glucose. dTDP-glucose <=> dTDP-4-oxo-6-deoxy-D-glucose + H2O (R06513, EC 4.2.1.46). Catalysed by dTDP-glucose 4,6-dehydratase: rfbB (GQ464_004480).
3. dTDP-4-oxo-6-deoxy-D-glucose <=> dTDP-4-dehydro-beta-L-rhamnose (R06514, EC 5.1.3.13). Catalysed by dTDP-4-dehydrorhamnose 3,5-epimerase: rfbC (GQ464_004465).
4. dTDP-4-dehydro-beta-L-rhamnose => dTDP-L-rhamnose. dTDP-L-rhamnose + NADP+ <=> dTDP-4-dehydro-beta-L-rhamnose + NADPH + H+ (R02777, EC 1.1.1.133). Catalysed by dTDP-4-dehydrorhamnose reductase: rfbD (GQ464_004965).

## UDP-Gal biosynthesis, Gal => UDP-Gal (module M00554, complete in this genome)
1. alpha-D-Galactose => alpha-D-Galactose 1-phosphate. ATP + alpha-D-Galactose <=> ADP + alpha-D-Galactose 1-phosphate (R01092, EC 2.7.1.6). Catalysed by galactokinase: galK (GQ464_000350), GQ464_010195, GQ464_016195.
2. alpha-D-Galactose 1-phosphate => UDP-alpha-D-galactose. UDP-glucose + alpha-D-Galactose 1-phosphate <=> D-Glucose 1-phosphate + UDP-alpha-D-galactose (R00955, EC 2.7.7.12). Catalysed by UDPglucose--hexose-1-phosphate uridylyltransferase: GQ464_000345.

## UDP-GlcA/GalA biosynthesis, UDP-Glc => UDP-GlcA => UDP-GalA (module M00999, complete in this genome)
1. UDP-glucose => UDP-glucuronate. UDP-glucose + H2O + 2 NAD+ <=> UDP-glucuronate + 2 NADH + 2 H+ (R00286, EC 1.1.1.22). Catalysed by UDPglucose 6-dehydrogenase: GQ464_012925.
2. UDP-glucuronate <=> UDP-D-galacturonate (R01385, EC 5.1.3.6). Catalysed by UDP-glucuronate 4-epimerase: GQ464_004460.

## UDP-MurNAc biosynthesis, Fru-6P => UDP-MurNAc (module M00995, partly present)
1. D-Fructose 6-phosphate => D-Glucosamine 6-phosphate. L-Glutamine + D-Fructose 6-phosphate <=> L-Glutamate + D-Glucosamine 6-phosphate (R00768, EC 2.6.1.16). Catalysed by glutamine---fructose-6-phosphate transaminase (isomerizing): glmS (GQ464_013700).
2. D-Glucosamine 6-phosphate => alpha-D-Glucosamine 1-phosphate. Reaction R02060.
3. alpha-D-Glucosamine 1-phosphate => N-Acetyl-alpha-D-glucosamine 1-phosphate. Reaction R05332.
4. N-Acetyl-alpha-D-glucosamine 1-phosphate => UDP-N-acetyl-alpha-D-glucosamine. Reaction R00416.
5. UDP-N-acetyl-alpha-D-glucosamine => UDP-N-acetyl-3-(1-carboxyvinyl)-D-glucosamine. Phosphoenolpyruvate + UDP-N-acetyl-alpha-D-glucosamine <=> UDP-N-acetyl-3-(1-carboxyvinyl)-D-glucosamine + Orthophosphate (R00660, EC 2.5.1.7). Catalysed by UDP-N-acetylglucosamine 1-carboxyvinyltransferase: murA (GQ464_018360).
6. UDP-N-acetyl-3-(1-carboxyvinyl)-D-glucosamine => UDP-N-acetylmuramate. UDP-N-acetylmuramate + NAD+ <=> UDP-N-acetyl-3-(1-carboxyvinyl)-D-glucosamine + NADH + H+ (R03191, EC 1.3.1.98). Catalysed by UDP-N-acetylmuramate dehydrogenase: murB (GQ464_011870). Alternatively: UDP-N-acetylmuramate + NADP+ <=> UDP-N-acetyl-3-(1-carboxyvinyl)-D-glucosamine + NADPH + H+ (R03192, EC 1.3.1.98). Catalysed by UDP-N-acetylmuramate dehydrogenase: murB.

## UDP-Glc biosynthesis, Glc => UDP-Glc (module M00549, partly present)
1. alpha-D-Glucose => alpha-D-Glucose 6-phosphate. ATP + alpha-D-Glucose <=> ADP + alpha-D-Glucose 6-phosphate (R01786, EC 2.7.1.2). Catalysed by glucokinase: GQ464_001645, GQ464_005025, GQ464_018600. Alternatively: Polyphosphate + alpha-D-Glucose <=> Polyphosphate + alpha-D-Glucose 6-phosphate (R02189, EC 2.7.1.63). Catalysed by polyphosphate glucokinase: GQ464_016690.
2. alpha-D-Glucose 6-phosphate => D-Glucose 1-phosphate. D-Glucose 1-phosphate <=> alpha-D-Glucose 6-phosphate (R00959, EC 5.4.2.2). Catalysed by phosphoglucomutase: GQ464_013795.
3. D-Glucose 1-phosphate => UDP-glucose. Reaction R00289.

## UDP-ManNAc3NAcA biosynthesis, UDP-GlcNAc => UDP-ManNAc3NAcA (module M01035, partly present)
1. UDP-N-acetyl-alpha-D-glucosamine => UDP-N-acetyl-2-amino-2-deoxy-D-glucuronate. UDP-N-acetyl-alpha-D-glucosamine + 2 NAD+ + H2O <=> UDP-N-acetyl-2-amino-2-deoxy-D-glucuronate + 2 NADH + 2 H+ (R00421, EC 1.1.1.136). Catalysed by UDP-N-acetyl-D-glucosamine dehydrogenase: GQ464_004200, GQ464_012270.
2. UDP-N-acetyl-2-amino-2-deoxy-D-glucuronate => UDP-2-acetamido-2-deoxy-alpha-D-ribo-hex-3-uluronate. Reaction R10140.
3. UDP-2-acetamido-2-deoxy-alpha-D-ribo-hex-3-uluronate => UDP-2-acetamido-3-amino-2,3-dideoxy-alpha-D-glucuronate. UDP-2-acetamido-2-deoxy-alpha-D-ribo-hex-3-uluronate + L-Glutamate <=> UDP-2-acetamido-3-amino-2,3-dideoxy-alpha-D-glucuronate + 2-Oxoglutarate (R10141, EC 2.6.1.98). Catalysed by UDP-2-acetamido-2-deoxy-ribo-hexuluronate aminotransferase: GQ464_011945.
4. UDP-2-acetamido-3-amino-2,3-dideoxy-alpha-D-glucuronate => UDP-2,3-diacetamido-2,3-dideoxy-alpha-D-glucuronate. Reaction R10100.
5. UDP-2,3-diacetamido-2,3-dideoxy-alpha-D-glucuronate <=> UDP-2,3-diacetamido-2,3-dideoxy-alpha-D-mannuronate (R09600, EC 5.1.3.23). Catalysed by UDP-GlcNAc3NAcA epimerase: wecB (GQ464_017900).

## dTDP-6-deoxy-D-allose biosynthesis (module M00794, partly present)
1. dTDP-4-oxo-6-deoxy-D-glucose => dTDP-4-oxo-6-deoxy-D-allose. Reaction R06437.
2. dTDP-4-oxo-6-deoxy-D-allose => dTDP-6-deoxy-D-allose. dTDP-6-deoxy-D-allose + NAD+ <=> dTDP-4-oxo-6-deoxy-D-allose + NADH + H+ (R06438, EC 1.1.1.364). Catalysed by dTDP-4-dehydro-6-deoxy-alpha-D-gulose 4-ketoreductase: GQ464_012990. Alternatively: dTDP-6-deoxy-D-allose + NADP+ <=> dTDP-4-oxo-6-deoxy-D-allose + NADPH + H+ (R10573, EC 1.1.1.364). Catalysed by dTDP-4-dehydro-6-deoxy-alpha-D-gulose 4-ketoreductase: GQ464_012990.

## GDP-Man biosynthesis, Fru-6P => GDP-Man (module M01000, partly present)
1. D-Fructose 6-phosphate <=> D-Mannose 6-phosphate. D-Mannose 6-phosphate <=> D-Fructose 6-phosphate (R00772, EC 5.3.1.8). Catalysed by mannose-6-phosphate isomerase: GQ464_017695.
2. D-Mannose 6-phosphate => D-Mannose 1-phosphate. Reaction R01818.
3. D-Mannose 1-phosphate => GDP-mannose. GTP + D-Mannose 1-phosphate <=> Diphosphate + GDP-mannose (R00885, EC 2.7.7.13). Catalysed by mannose-1-phosphate guanylyltransferase: GQ464_012695.

## Further reactions
* 1,6-Anhydro-N-acetyl-beta-muramate => N-Acetylmuramic acid 6-phosphate. ATP + 1,6-Anhydro-N-acetyl-beta-muramate + H2O <=> ADP + N-Acetylmuramic acid 6-phosphate (R12755, EC 2.7.1.170). Catalysed by anhydro-N-acetylmuramic acid kinase: GQ464_002945.
* UDP-N-acetyl-alpha-D-glucosamine <=> UDP-N-acetyl-D-mannosamine (R00420, EC 5.1.3.14). Catalysed by UDP-N-acetylglucosamine 2-epimerase (non-hydrolysing): wecB (GQ464_004220).
* UDP-glucose <=> UDP-alpha-D-galactose (R00291, EC 5.1.3.2). Catalysed by UDP-glucose 4-epimerase: GQ464_015425.
* D-Glucose 1-phosphate => ADP-glucose. ATP + D-Glucose 1-phosphate <=> Diphosphate + ADP-glucose (R00948, EC 2.7.7.27). Catalysed by glucose-1-phosphate adenylyltransferase: GQ464_001595.
* GDP-mannose <=> GDP-L-galactose (R00889, EC 5.1.3.18). Catalysed by GDP-D-mannose 3', 5'-epimerase: GQ464_012990.
* GDP-mannose <=> GDP-L-gulose (R07672, EC 5.1.3.18). Catalysed by GDP-D-mannose 3', 5'-epimerase: GQ464_012990.
* alpha-D-Glucose 6-phosphate <=> D-Fructose 6-phosphate (R13199, EC 5.3.1.9). Catalysed by glucose-6-phosphate isomerase: GQ464_010000.
* D-Fructose => D-Fructose 6-phosphate. ATP + D-Fructose <=> ADP + D-Fructose 6-phosphate (R00760, EC 2.7.1.4). Catalysed by fructokinase: GQ464_012355.

## Modules complete in this genome
* UDP-Gal biosynthesis, Gal => UDP-Gal (M00554)
* dTDP-L-Rha biosynthesis, Glc-1P => dTDP-L-Rha (M00793)
* UDP-GlcA/GalA biosynthesis, UDP-Glc => UDP-GlcA => UDP-GalA (M00999)
